One carbon pool by folate - Chryseobacterium sp. JV274
KEGG pathway chrj00670
Organism: Chryseobacterium sp. JV274 (Prokaryotes > Bacteria > Bacteroidota > Chryseobacterium)
Derived from the reference map by orthology, which does not show that the pathway is active here.
Class: Metabolism > Metabolism of cofactors and vitamins

[Cysteine biosynthesis, homocysteine + serine => cysteine (module M00338, complete in this genome)]
(1) L-Serine + L-Homocysteine => L-Cystathionine. L-Serine + L-Homocysteine <=> L-Cystathionine + H2O (R01290, EC 4.2.1.22). Catalysed by cystathionine beta-synthase: CHRYMOREF3P_0622, CHRYMOREF3P_1705.
(2) L-Cystathionine => L-Cysteine. L-Cystathionine + H2O <=> L-Cysteine + Ammonia + 2-Oxobutanoate (R01001, EC 4.4.1.1). Catalysed by cystathionine gamma-lyase: metC (CHRYMOREF3P_1765).

[Methionine degradation (module M00035, partly present)]
(1) L-Methionine => S-Adenosyl-L-methionine. Orthophosphate + Diphosphate + S-Adenosyl-L-methionine <=> ATP + L-Methionine + H2O (R00177, EC 2.5.1.6). Catalysed by S-adenosylmethionine synthetase: metK (CHRYMOREF3P_2588).
(2) S-Adenosyl-L-methionine => S-Adenosyl-L-homocysteine. Reaction R04858. No gene is listed for this step.
(3) S-Adenosyl-L-homocysteine => L-Homocysteine. S-Adenosyl-L-homocysteine + H2O <=> Adenosine + L-Homocysteine (R00192, EC 3.13.2.1). Catalysed by adenosylhomocysteinase: ahcY (CHRYMOREF3P_1595).
(4) L-Serine + L-Homocysteine => L-Cystathionine. Reaction R01290 (CHRYMOREF3P_0622, CHRYMOREF3P_1705), as in step 1 of module M00338.

[C1-unit interconversion, prokaryotes (module M00140, partly present)]
(1) Tetrahydrofolate <=> 5,10-Methylenetetrahydrofolate. 5,10-Methylenetetrahydrofolate + Glycine + H2O <=> Tetrahydrofolate + L-Serine (R00945, EC 2.1.2.1). Catalysed by glycine hydroxymethyltransferase: glyA (CHRYMOREF3P_1899).
(2) 5,10-Methylenetetrahydrofolate <=> 5,10-Methenyltetrahydrofolate. 5,10-Methylenetetrahydrofolate + NADP+ <=> 5,10-Methenyltetrahydrofolate + NADPH (R01220, EC 1.5.1.5). Catalysed by methylenetetrahydrofolate dehydrogenase (NADP+) / methenyltetrahydrofolate cyclohydrolase: folD (CHRYMOREF3P_2654).
(3) 5,10-Methenyltetrahydrofolate <=> 10-Formyltetrahydrofolate. 5,10-Methenyltetrahydrofolate + H2O <=> 10-Formyltetrahydrofolate + H+ (R01655, EC 3.5.4.9). Catalysed by methylenetetrahydrofolate dehydrogenase (NADP+) / methenyltetrahydrofolate cyclohydrolase: folD.
(4) 10-Formyltetrahydrofolate <=> Tetrahydrofolate. Reaction R00943. No gene is listed for this step.

[Further reactions]
Tetrahydrofolate <=> 5,10-Methylenetetrahydrofolate. [Protein]-S8-aminomethyldihydrolipoyllysine + Tetrahydrofolate <=> Dihydrolipoylprotein + 5,10-Methylenetetrahydrofolate + Ammonia (R04125, EC 2.1.2.10). Catalysed by glycine cleavage system T protein (aminomethyltransferase): gcvT (CHRYMOREF3P_0184), gcvT (CHRYMOREF3P_4533).
5,10-Methylenetetrahydrofolate <=> Dihydrofolate. dUMP + 5,10-Methylenetetrahydrofolate <=> Dihydrofolate + dTMP (R02101, EC 2.1.1.45). Catalysed by thymidylate synthase: thyA (CHRYMOREF3P_1721).
Dihydrofolate <=> Tetrahydrofolate. Tetrahydrofolate + NAD+ <=> Dihydrofolate + NADH + H+ (R00936, EC 1.5.1.3). Catalysed by dihydrofolate reductase: dfrA (CHRYMOREF3P_3600).
Dihydrofolate <=> Tetrahydrofolate. Tetrahydrofolate + NADP+ <=> Dihydrofolate + NADPH + H+ (R00939, EC 1.5.1.3). Catalysed by dihydrofolate reductase: dfrA.
5,10-Methylenetetrahydrofolate => 5-Methyltetrahydrofolate. 5-Methyltetrahydrofolate + NAD+ <=> 5,10-Methylenetetrahydrofolate + NADH + H+ (R07168, EC 1.5.1.54). Catalysed by methylenetetrahydrofolate reductase (NADH): CHRYMOREF3P_3433.
5,10-Methenyltetrahydrofolate => Folinic acid. Folinic acid <=> 5,10-Methenyltetrahydrofolate + H2O (R02300, EC 2.1.2.10). Catalysed by glycine cleavage system T protein (aminomethyltransferase): gcvT.
Folinic acid => 5,10-Methenyltetrahydrofolate. ATP + Folinic acid + H+ <=> ADP + Orthophosphate + 5,10-Methenyltetrahydrofolate (R02301, EC 6.3.3.2). Catalysed by 5-formyltetrahydrofolate cyclo-ligase: CHRYMOREF3P_3307.
5,10-Methenyltetrahydrofolate => Tetrahydrofolate. 5'-Phosphoribosylglycinamide + 5,10-Methenyltetrahydrofolate + H2O <=> 5'-Phosphoribosyl-N-formylglycinamide + Tetrahydrofolate (R04326, EC 2.1.2.2). Catalysed by phosphoribosylglycinamide formyltransferase 1: purN (CHRYMOREF3P_4577).
10-Formyltetrahydrofolate <=> Tetrahydrofolate. 10-Formyltetrahydrofolate + 5'-Phosphoribosylglycinamide <=> Tetrahydrofolate + 5'-Phosphoribosyl-N-formylglycinamide (R04325, EC 2.1.2.2). Catalysed by phosphoribosylglycinamide formyltransferase 1: purN.
10-Formyltetrahydrofolate <=> Tetrahydrofolate. 10-Formyltetrahydrofolate + 1-(5'-Phosphoribosyl)-5-amino-4-imidazolecarboxamide <=> Tetrahydrofolate + 1-(5'-Phosphoribosyl)-5-formamido-4-imidazolecarboxamide (R04560, EC 2.1.2.3). Catalysed by phosphoribosylaminoimidazolecarboxamide formyltransferase / IMP cyclohydrolase: purH (CHRYMOREF3P_4578).
Folate => Tetrahydrofolate. Tetrahydrofolate + 2 NAD+ <=> Folate + 2 NADH + 2 H+ (R00937, EC 1.5.1.3). Catalysed by dihydrofolate reductase: dfrA.
Folate => Tetrahydrofolate. Tetrahydrofolate + 2 NADP+ <=> Folate + 2 NADPH + 2 H+ (R00940, EC 1.5.1.3). Catalysed by dihydrofolate reductase: dfrA.
Folate <=> Dihydrofolate. Dihydrofolate + NAD+ <=> Folate + NADH + H+ (R02235, EC 1.5.1.3). Catalysed by dihydrofolate reductase: dfrA.
Folate <=> Dihydrofolate. Dihydrofolate + NADP+ <=> Folate + NADPH + H+ (R02236, EC 1.5.1.3). Catalysed by dihydrofolate reductase: dfrA.

[Other genes on the map]
gcvP (CHRYMOREF3P_0988): glycine decarboxylase, PLP-dependent, subunit (protein P) of glycine cleavage complex [K00281; EC 1.4.4.2]
CHRYMOREF3P_0806: Dihydrolipoyl dehydrogenase [K00382; EC 1.8.1.4]
lpdA (CHRYMOREF3P_1307): Dihydrolipoyl dehydrogenase [K00382; EC 1.8.1.4]
gcvH (CHRYMOREF3P_0183): glycine cleavage complex lipoylprotein [K02437]
CHRYMOREF3P_0185: Glycine cleavage system H protein [K02437]
gcvH (CHRYMOREF3P_3562): Glycine cleavage system H protein [K02437]

[Modules complete in this genome]
Tetrahydrofolate biosynthesis, GTP => THF (M00126)
Cysteine biosynthesis, homocysteine + serine => cysteine (M00338)
Glycine cleavage system (M00621)
